NT5040 (franciscozorrilla/melanie_screen_GEMs): Glycerophospholipid metabolism
Organism: an organism or community that the file does not name
118 reactions and 11 genes.
The model file names no subsystems; reactions are grouped by the subsystem or pathway that their identifiers have in BiGG, VMH, KEGG or MetaCyc, so a group may be only a fragment of its pathway.

1. Acyl-(acyl carrier protein):phosphate acyltransferase (C12:0) (ACPPAT120)
   Dodecanoyl-ACP (n-C12:0ACP) + H+ + Phosphate => Acyl carrier protein + Dodecanoly-phosphate (n-C12:0)  (cytosol)
   Genes: NZ_DS499551_1_10

2. Acyl-phosphate:glycerol-3-phosphate acyltransferase (C12:0) (APG3PAT120)
   Dodecanoly-phosphate (n-C12:0) + Glycerol 3-phosphate => 1-dodecanoyl-sn-glycerol 3-phosphate + H+ + Phosphate  (cytosol)
   Genes: NZ_DS499525_1_4

3. 1-tetradecanoyl-sn-glycerol 3-phosphate O-acyltransferase (n-C12:0) (AGPAT120), EC 2.3.1.51
   1-dodecanoyl-sn-glycerol 3-phosphate + Dodecanoyl-ACP (n-C12:0ACP) => Acyl carrier protein + 1,2-didodecanoyl-sn-glycerol 3-phosphate  (cytosol)

4. CDP-diacylglycerol synthetase (n-C12:0) (DASYN120), EC 2.7.7.41
   CTP + H+ + 1,2-didodecanoyl-sn-glycerol 3-phosphate => CDP-1,2-didodecanoylglycerol + Diphosphate  (cytosol)
   Genes: NZ_DS499541_1_86 or NZ_DS499549_1_52

5. Phosphatidylglycerol synthase (n-C12:0) (PGSA120), EC 2.7.8.5
   CDP-1,2-didodecanoylglycerol + Glycerol 3-phosphate => CMP + H+ + Phosphatidylglycerophosphate (didodecanoyl, n-C12:0)  (cytosol)
   Genes: NZ_DS499539_1_47 or NZ_DS499543_1_22

6. Phosphatidylglycerol phosphate phosphatase (n-C14:0) (PGPP120), EC 3.1.3.27
   H2O + Phosphatidylglycerophosphate (didodecanoyl, n-C12:0) => Phosphatidylglycerol (didodecanoyl, n-C12:0) + Phosphate  (cytosol)

7. Phosphatidate phosphatase (n-C12:0) (PAPA120)
   H2O + 1,2-didodecanoyl-sn-glycerol 3-phosphate => 1,2-Diacyl-sn-glycerol (didodecanoyl, n-C12:0) + Phosphate  (cytosol)

8. Diacylglycerol kinase (n-C12:0) (DAGK120)
   1,2-Diacyl-sn-glycerol (didodecanoyl, n-C12:0) + ATP => ADP + H+ + 1,2-didodecanoyl-sn-glycerol 3-phosphate  (cytosol)
   Genes: NZ_DS499537_1_25

9. Acylphosphatase (C12:0) (APH120)
   Dodecanoly-phosphate (n-C12:0) + H2O => Dodecanoate (n-C12:0) + 2 H+ + Phosphate  (cytosol)
   Genes: NZ_DS499544_1_7

10. 2-acyl-glycerophospho-ethanolamine acyltransferase (n-C12:0) (2AGPEAT120)
   2-Acyl-sn-glycero-3-phosphoethanolamine (n-C12:0) + ATP + Dodecanoate (n-C12:0) => AMP + Phosphatidylethanolamine (didodecanoyl, n-C12:0) + Diphosphate  (cytosol)

11. Acyl-(acyl carrier protein):phosphate acyltransferase (C14:0) (ACPPAT140)
   H+ + Myristoyl-ACP (n-C14:0ACP) + Phosphate => Acyl carrier protein + Tetradecanoyl-phosphate (n-C14:0)  (cytosol)
   Genes: NZ_DS499551_1_10

12. Acyl-phosphate:glycerol-3-phosphate acyltransferase (C14:0) (APG3PAT140)
   Glycerol 3-phosphate + Tetradecanoyl-phosphate (n-C14:0) => 1-tetradecanoyl-sn-glycerol 3-phosphate + H+ + Phosphate  (cytosol)
   Genes: NZ_DS499525_1_4

13. 1-tetradecanoyl-sn-glycerol 3-phosphate O-acyltransferase (n-C14:0) (AGPAT140), EC 2.3.1.51
   1-tetradecanoyl-sn-glycerol 3-phosphate + Myristoyl-ACP (n-C14:0ACP) => Acyl carrier protein + 1,2-ditetradecanoyl-sn-glycerol 3-phosphate  (cytosol)

14. CDP-diacylglycerol synthetase (n-C14:0) (DASYN140), EC 2.7.7.41
   CTP + H+ + 1,2-ditetradecanoyl-sn-glycerol 3-phosphate => CDP-1,2-ditetradecanoylglycerol + Diphosphate  (cytosol)
   Genes: NZ_DS499541_1_86 or NZ_DS499549_1_52

15. Phosphatidylglycerol synthase (n-C14:0) (PGSA140)
   CDP-1,2-ditetradecanoylglycerol + Glycerol 3-phosphate => CMP + H+ + Phosphatidylglycerophosphate (ditetradecanoyl, n-C14:0)  (cytosol)
   Genes: NZ_DS499539_1_47 or NZ_DS499543_1_22

16. Phosphatidylglycerol phosphate phosphatase (n-C14:0) (PGPP140)
   H2O + Phosphatidylglycerophosphate (ditetradecanoyl, n-C14:0) => Phosphatidylglycerol (ditetradecanoyl, n-C14:0) + Phosphate  (cytosol)

17. Phosphatidate phosphatase (n-C14:0) (PAPA140)
   H2O + 1,2-ditetradecanoyl-sn-glycerol 3-phosphate => 1,2-Diacyl-sn-glycerol (ditetradecanoyl, n-C14:0) + Phosphate  (cytosol)

18. Diacylglycerol kinase (n-C14:0) (DAGK140)
   1,2-Diacyl-sn-glycerol (ditetradecanoyl, n-C14:0) + ATP => ADP + H+ + 1,2-ditetradecanoyl-sn-glycerol 3-phosphate  (cytosol)
   Genes: NZ_DS499537_1_25

19. Acylphosphatase (C14:0) (APH140)
   H2O + Tetradecanoyl-phosphate (n-C14:0) => 2 H+ + Phosphate + Tetradecanoate (n-C14:0)  (cytosol)
   Genes: NZ_DS499544_1_7

20. 2-acyl-glycerophospho-ethanolamine acyltransferase (n-C14:0) (2AGPEAT140)
   2-Acyl-sn-glycero-3-phosphoethanolamine (n-C14:0) + ATP + Tetradecanoate (n-C14:0) => AMP + Phosphatidylethanolamine (ditetradecanoyl, n-C14:0) + Diphosphate  (cytosol)

21. Acyl-(acyl carrier protein):phosphate acyltransferase (C14:1) (ACPPAT141)
   H+ + Phosphate + Cis-tetradec-7-enoyl-[acyl-carrier protein] (n-C14:1) => Acyl carrier protein + Tetradecanoyl-phosphate (n-C14:1)  (cytosol)
   Genes: NZ_DS499551_1_10

22. Acyl-phosphate:glycerol-3-phosphate acyltransferase (C14:1) (APG3PAT141)
   Glycerol 3-phosphate + Tetradecanoyl-phosphate (n-C14:1) => 1-tetradec-7-enoyl-sn-glycerol 3-phosphate + H+ + Phosphate  (cytosol)
   Genes: NZ_DS499525_1_4

23. 1-tetradec-7-enoyl-sn-glycerol 3-phosphate O-acyltransferase (n-C14:1) (AGPAT141), EC 2.3.1.51
   1-tetradec-7-enoyl-sn-glycerol 3-phosphate + Cis-tetradec-7-enoyl-[acyl-carrier protein] (n-C14:1) => Acyl carrier protein + 1,2-ditetradec-7-enoyl-sn-glycerol 3-phosphate  (cytosol)

24. CDP-diacylglycerol synthetase (n-C14:1) (DASYN141), EC 2.7.7.41
   CTP + H+ + 1,2-ditetradec-7-enoyl-sn-glycerol 3-phosphate => CDP-1,2-ditetradec-7-enoylglycerol + Diphosphate  (cytosol)
   Genes: NZ_DS499541_1_86

25. Phosphatidylglycerol synthase (n-C14:1) (PGSA141)
   CDP-1,2-ditetradec-7-enoylglycerol + Glycerol 3-phosphate => CMP + H+ + Phosphatidylglycerophosphate (ditetradec-7-enoyl, n-C14:1)  (cytosol)
   Genes: NZ_DS499539_1_47

26. Phosphatidylglycerol phosphate phosphatase (n-C14:1) (PGPP141)
   H2O + Phosphatidylglycerophosphate (ditetradec-7-enoyl, n-C14:1) => Phosphatidylglycerol (ditetradec-7-enoyl, n-C14:1) + Phosphate  (cytosol)

27. Acylphosphatase (C14:1) (APH141)
   H2O + Tetradecanoyl-phosphate (n-C14:1) => 2 H+ + Phosphate + Tetradecenoate (n-C14:1)  (cytosol)
   Genes: NZ_DS499544_1_7

28. 2-acyl-glycerophospho-ethanolamine acyltransferase (n-C14:1) (2AGPEAT141)
   2-Acyl-sn-glycero-3-phosphoethanolamine (n-C14:1) + ATP + Tetradecenoate (n-C14:1) => AMP + Phosphatidylethanolamine (ditetradec-7-enoyl, n-C14:1) + Diphosphate  (cytosol)

29. Acyl-(acyl carrier protein):phosphate acyltransferase (C16:0) (ACPPAT160)
   H+ + Palmitoyl-ACP (n-C16:0ACP) + Phosphate => Acyl carrier protein + Hexadecanoyl-phosphate (n-C16:0)  (cytosol)
   Genes: NZ_DS499551_1_10

30. Acyl-phosphate:glycerol-3-phosphate acyltransferase (C16:0) (APG3PAT160)
   Glycerol 3-phosphate + Hexadecanoyl-phosphate (n-C16:0) => 1-hexadecanoyl-sn-glycerol 3-phosphate + H+ + Phosphate  (cytosol)
   Genes: NZ_DS499525_1_4

31. 1-hexadecanoyl-sn-glycerol 3-phosphate O-acyltransferase (n-C16:0) (AGPAT160), EC 2.3.1.51
   1-hexadecanoyl-sn-glycerol 3-phosphate + Palmitoyl-ACP (n-C16:0ACP) => Acyl carrier protein + 1,2-dihexadecanoyl-sn-glycerol 3-phosphate  (cytosol)
   Genes: NZ_DS499549_1_24

32. CDP-diacylglycerol synthetase (n-C16:0) (DASYN160), EC 2.7.7.41
   CTP + H+ + 1,2-dihexadecanoyl-sn-glycerol 3-phosphate => CDP-1,2-dihexadecanoylglycerol + Diphosphate  (cytosol)
   Genes: NZ_DS499541_1_86 or NZ_DS499549_1_52

33. Phosphatidylglycerol synthase (n-C16:0) (PGSA160), EC 2.7.8.5
   CDP-1,2-dihexadecanoylglycerol + Glycerol 3-phosphate => CMP + H+ + Phosphatidylglycerophosphate (dihexadecanoyl, n-C16:0)  (cytosol)
   Genes: NZ_DS499539_1_47 or NZ_DS499543_1_22

34. Phosphatidylglycerol phosphate phosphatase (n-C16:0) (PGPP160), EC 3.1.3.27
   H2O + Phosphatidylglycerophosphate (dihexadecanoyl, n-C16:0) => Phosphatidylglycerol (dihexadecanoyl, n-C16:0) + Phosphate  (cytosol)

35. Phosphatidate phosphatase (n-C16:0) (PAPA160), EC 3.1.3.4
   H2O + 1,2-dihexadecanoyl-sn-glycerol 3-phosphate => 1,2-Diacyl-sn-glycerol (dihexadecanoyl, n-C16:0) + Phosphate  (cytosol)

36. Diacylglycerol kinase (n-C16:0) (DAGK160), EC 2.7.1.107
   1,2-Diacyl-sn-glycerol (dihexadecanoyl, n-C16:0) + ATP => ADP + H+ + 1,2-dihexadecanoyl-sn-glycerol 3-phosphate  (cytosol)
   Genes: NZ_DS499537_1_25

37. Acylphosphatase (C16:0) (APH160)
   H2O + Hexadecanoyl-phosphate (n-C16:0) => 2 H+ + Hexadecanoate (n-C16:0) + Phosphate  (cytosol)
   Genes: NZ_DS499544_1_7

38. 2-acyl-glycerophospho-ethanolamine acyltransferase (n-C16:0) (2AGPEAT160), EC 2.3.1.40
   2-Acyl-sn-glycero-3-phosphoethanolamine (n-C16:0) + ATP + Hexadecanoate (n-C16:0) => AMP + Phosphatidylethanolamine (dihexadecanoyl, n-C16:0) + Diphosphate  (cytosol)

39. Acyl-(acyl carrier protein):phosphate acyltransferase (C16:1) (ACPPAT161)
   H+ + Cis-hexadec-9-enoyl-[acyl-carrier protein] (n-C16:1) + Phosphate => Acyl carrier protein + Hexadecanoyl-phosphate (n-C16:1)  (cytosol)
   Genes: NZ_DS499551_1_10

40. Acyl-phosphate:glycerol-3-phosphate acyltransferase (C16:1) (APG3PAT161)
   Glycerol 3-phosphate + Hexadecanoyl-phosphate (n-C16:1) => 1-hexadec-9-enoyl-sn-glycerol 3-phosphate + H+ + Phosphate  (cytosol)
   Genes: NZ_DS499525_1_4

41. 1-hexadec-7-enoyl-sn-glycerol 3-phosphate O-acyltransferase (n-C16:1) (AGPAT161), EC 2.3.1.51
   1-hexadec-9-enoyl-sn-glycerol 3-phosphate + Cis-hexadec-9-enoyl-[acyl-carrier protein] (n-C16:1) => Acyl carrier protein + 1,2-dihexadec-9-enoyl-sn-glycerol 3-phosphate  (cytosol)
   Genes: NZ_DS499549_1_24

42. CDP-diacylglycerol synthetase (n-C16:1) (DASYN161), EC 2.7.7.41
   CTP + H+ + 1,2-dihexadec-9-enoyl-sn-glycerol 3-phosphate => CDP-1,2-dihexadec-9-enoylglycerol + Diphosphate  (cytosol)
   Genes: NZ_DS499541_1_86 or NZ_DS499549_1_52

43. Phosphatidylglycerol synthase (n-C16:1) (PGSA161), EC 2.7.8.5
   CDP-1,2-dihexadec-9-enoylglycerol + Glycerol 3-phosphate => CMP + H+ + Phosphatidylglycerophosphate (dihexadec-9-enoyl, n-C16:1)  (cytosol)
   Genes: NZ_DS499539_1_47 or NZ_DS499543_1_22

44. Phosphatidylglycerol phosphate phosphatase (n-C16:1) (PGPP161), EC 3.1.3.27
   H2O + Phosphatidylglycerophosphate (dihexadec-9-enoyl, n-C16:1) => Phosphatidylglycerol (dihexadec-9-enoyl, n-C16:1) + Phosphate  (cytosol)

45. Acylphosphatase (C16:1) (APH161)
   H2O + Hexadecanoyl-phosphate (n-C16:1) => 2 H+ + Hexadecenoate (n-C16:1) + Phosphate  (cytosol)
   Genes: NZ_DS499544_1_7

46. Acyl-(acyl carrier protein):phosphate acyltransferase (C18:0) (ACPPAT180)
   H+ + Octadecanoyl-ACP (n-C18:0ACP) + Phosphate => Acyl carrier protein + Octadecanoyl-phosphate (n-C18:0)  (cytosol)
   Genes: NZ_DS499551_1_10

47. Acyl-phosphate:glycerol-3-phosphate acyltransferase (C18:0) (APG3PAT180)
   Glycerol 3-phosphate + Octadecanoyl-phosphate (n-C18:0) => 1-octadecanoyl-sn-glycerol 3-phosphate + H+ + Phosphate  (cytosol)
   Genes: NZ_DS499525_1_4

48. 1-octadecanoyl-sn-glycerol 3-phosphate O-acyltransferase (n-C18:0) (AGPAT180), EC 2.3.1.51
   1-octadecanoyl-sn-glycerol 3-phosphate + Octadecanoyl-ACP (n-C18:0ACP) => Acyl carrier protein + 1,2-dioctadecanoyl-sn-glycerol 3-phosphate  (cytosol)
   Genes: NZ_DS499549_1_24

49. CDP-diacylglycerol synthetase (n-C18:0) (DASYN180), EC 2.7.7.41
   CTP + H+ + 1,2-dioctadecanoyl-sn-glycerol 3-phosphate => CDP-1,2-dioctadecanoylglycerol + Diphosphate  (cytosol)
   Genes: NZ_DS499541_1_86 or NZ_DS499549_1_52

50. Phosphatidylglycerol synthase (n-C18:0) (PGSA180), EC 2.7.8.5
   CDP-1,2-dioctadecanoylglycerol + Glycerol 3-phosphate => CMP + H+ + Phosphatidylglycerophosphate (dioctadecanoyl, n-C18:0)  (cytosol)
   Genes: NZ_DS499539_1_47 or NZ_DS499543_1_22

51. Phosphatidylglycerol phosphate phosphatase (n-C18:0) (PGPP180), EC 3.1.3.27
   H2O + Phosphatidylglycerophosphate (dioctadecanoyl, n-C18:0) => Phosphatidylglycerol (dioctadecanoyl, n-C18:0) + Phosphate  (cytosol)

52. Phosphatidate phosphatase (n-C18:0) (PAPA180)
   H2O + 1,2-dioctadecanoyl-sn-glycerol 3-phosphate => 1,2-Diacyl-sn-glycerol (dioctadecanoyl, n-C18:0) + Phosphate  (cytosol)

53. Diacylglycerol kinase (n-C18:0) (DAGK180)
   1,2-Diacyl-sn-glycerol (dioctadecanoyl, n-C18:0) + ATP => ADP + H+ + 1,2-dioctadecanoyl-sn-glycerol 3-phosphate  (cytosol)
   Genes: NZ_DS499537_1_25

54. Acylphosphatase (C18:0) (APH180)
   H2O + Octadecanoyl-phosphate (n-C18:0) => 2 H+ + Octadecanoate (n-C18:0) + Phosphate  (cytosol)
   Genes: NZ_DS499544_1_7

55. 2-acyl-glycerophospho-ethanolamine acyltransferase (n-C18:0) (2AGPEAT180), EC 2.3.1.40
   2-Acyl-sn-glycero-3-phosphoethanolamine (n-C18:0) + ATP + Octadecanoate (n-C18:0) => AMP + Phosphatidylethanolamine (dioctadecanoyl, n-C18:0) + Diphosphate  (cytosol)

56. Acyl-(acyl carrier protein):phosphate acyltransferase (C18:1) (ACPPAT181)
   H+ + Cis-octadec-11-enoyl-[acyl-carrier protein] (n-C18:1) + Phosphate => Acyl carrier protein + Octadecanoyl-phosphate (n-C18:1)  (cytosol)
   Genes: NZ_DS499551_1_10

57. Acyl-phosphate:glycerol-3-phosphate acyltransferase (C18:1) (APG3PAT181)
   Glycerol 3-phosphate + Octadecanoyl-phosphate (n-C18:1) => 1-octadec-11-enoyl-sn-glycerol 3-phosphate + H+ + Phosphate  (cytosol)
   Genes: NZ_DS499525_1_4

58. 1-octadec-7-enoyl-sn-glycerol 3-phosphate O-acyltransferase (n-C18:1) (AGPAT181), EC 2.3.1.51
   1-octadec-11-enoyl-sn-glycerol 3-phosphate + Cis-octadec-11-enoyl-[acyl-carrier protein] (n-C18:1) => Acyl carrier protein + 1,2-dioctadec-11-enoyl-sn-glycerol 3-phosphate  (cytosol)
   Genes: NZ_DS499549_1_24

59. CDP-diacylglycerol synthetase (n-C18:1) (DASYN181), EC 2.7.7.41
   CTP + H+ + 1,2-dioctadec-11-enoyl-sn-glycerol 3-phosphate => CDP-1,2-dioctadec-11-enoylglycerol + Diphosphate  (cytosol)
   Genes: NZ_DS499541_1_86 or NZ_DS499549_1_52

60. Phosphatidylglycerol synthase (n-C18:1) (PGSA181), EC 2.7.8.5
   CDP-1,2-dioctadec-11-enoylglycerol + Glycerol 3-phosphate => CMP + H+ + Phosphatidylglycerophosphate (dioctadec-11-enoyl, n-C18:1)  (cytosol)
   Genes: NZ_DS499539_1_47 or NZ_DS499543_1_22

61. Phosphatidylglycerol phosphate phosphatase (n-C18:1) (PGPP181), EC 3.1.3.27
   H2O + Phosphatidylglycerophosphate (dioctadec-11-enoyl, n-C18:1) => Phosphatidylglycerol (dioctadec-11-enoyl, n-C18:1) + Phosphate  (cytosol)

62. Phosphatidate phosphatase (n-C18:1) (PAPA181)
   H2O + 1,2-dioctadec-11-enoyl-sn-glycerol 3-phosphate => 1,2-Diacyl-sn-glycerol (dioctadec-11-enoyl, n-C18:1) + Phosphate  (cytosol)

63. Diacylglycerol kinase (n-C18:1) (DAGK181)
   1,2-Diacyl-sn-glycerol (dioctadec-11-enoyl, n-C18:1) + ATP => ADP + H+ + 1,2-dioctadec-11-enoyl-sn-glycerol 3-phosphate  (cytosol)
   Genes: NZ_DS499537_1_25

64. Acylphosphatase (C18:1) (APH181)
   H2O + Octadecanoyl-phosphate (n-C18:1) => 2 H+ + Octadecenoate (n-C18:1) + Phosphate  (cytosol)
   Genes: NZ_DS499544_1_7

65. 2-acyl-glycerophospho-ethanolamine acyltransferase (n-C18:1) (2AGPEAT181)
   2-Acyl-sn-glycero-3-phosphoethanolamine (n-C18:1) + ATP + Octadecenoate (n-C18:1) => AMP + Phosphatidylethanolamine (dioctadec-11-enoyl, n-C18:1) + Diphosphate  (cytosol)

66. Aldose reductase (acetol) (ALR4x)
   Acetol + H+ + Nicotinamide adenine dinucleotide - reduced => (R)-Propane-1,2-diol + Nicotinamide adenine dinucleotide  (cytosol)
   Genes: NZ_DS499530_1_1

67. Diacylglycerol kinase (n-C16:1) (DAGK161)
   1,2-Diacyl-sn-glycerol (dihexadec-9-enoyl, n-C16:1) + ATP => ADP + H+ + 1,2-dihexadec-9-enoyl-sn-glycerol 3-phosphate  (cytosol)
   Genes: NZ_DS499537_1_25

68. Glycerophosphodiester phosphodiesterase (Glycerophosphoglycerol) (GPDDA4), EC 3.1.4.46
   Glycerophosphoglycerol + H2O => Glycerol + Glycerol 3-phosphate + H+  (cytosol)

69. Glycerol-3-phosphate acyltransferase (C12:0) (G3PAT120), EC 2.3.1.15
   Dodecanoyl-ACP (n-C12:0ACP) + Glycerol 3-phosphate => 1-dodecanoyl-sn-glycerol 3-phosphate + Acyl carrier protein  (cytosol)
   Genes: NZ_DS499551_1_10

70. Glycerol-3-phosphate acyltransferase (C14:0) (G3PAT140), EC 2.3.1.15
   Glycerol 3-phosphate + Myristoyl-ACP (n-C14:0ACP) => 1-tetradecanoyl-sn-glycerol 3-phosphate + Acyl carrier protein  (cytosol)
   Genes: NZ_DS499551_1_10

71. Glycerol-3-phosphate acyltransferase (C16:0) (G3PAT160), EC 2.3.1.15
   Glycerol 3-phosphate + Palmitoyl-ACP (n-C16:0ACP) => 1-hexadecanoyl-sn-glycerol 3-phosphate + Acyl carrier protein  (cytosol)
   Genes: NZ_DS499525_1_4 or NZ_DS499551_1_10

72. Glycerol-3-phosphate acyltransferase (C16:1) (G3PAT161), EC 2.3.1.15
   Glycerol 3-phosphate + Cis-hexadec-9-enoyl-[acyl-carrier protein] (n-C16:1) => 1-hexadec-9-enoyl-sn-glycerol 3-phosphate + Acyl carrier protein  (cytosol)
   Genes: NZ_DS499525_1_4 or NZ_DS499551_1_10

73. Glycerol-3-phosphate acyltransferase (C18:0) (G3PAT180), EC 2.3.1.15
   Glycerol 3-phosphate + Octadecanoyl-ACP (n-C18:0ACP) => 1-octadecanoyl-sn-glycerol 3-phosphate + Acyl carrier protein  (cytosol)
   Genes: NZ_DS499525_1_4 or NZ_DS499551_1_10

74. Glycerol-3-phosphate acyltransferase (C18:1) (G3PAT181), EC 2.3.1.15
   Glycerol 3-phosphate + Cis-octadec-11-enoyl-[acyl-carrier protein] (n-C18:1) => 1-octadec-11-enoyl-sn-glycerol 3-phosphate + Acyl carrier protein  (cytosol)
   Genes: NZ_DS499525_1_4 or NZ_DS499551_1_10

75. Phosphatidylglycerol phosphate phosphatase (periplasm, n-C14:0) (PGPP120pp), EC 3.1.3.27
   H2O + Phosphatidylglycerophosphate (didodecanoyl, n-C12:0) => Phosphatidylglycerol (didodecanoyl, n-C12:0) + Phosphate  (periplasm)

76. Phospholipase A2 (phosphatidylglycerol, n-C12:0) (periplasm) (PLIPA2G120pp)
   H2O + Phosphatidylglycerol (didodecanoyl, n-C12:0) => 1-Acyl-sn-glycero-3-phosphoglycerol (n-C12:0) + Dodecanoate (n-C12:0) + H+  (periplasm)

77. Lysophospholipase L1 (2-acylglycerophosphoglycerol, n-C12:0) (periplasm) (LPLIPAL1G120pp)
   1-Acyl-sn-glycero-3-phosphoglycerol (n-C12:0) + H2O => Dodecanoate (n-C12:0) + Glycerophosphoglycerol + H+  (periplasm)
   Genes: NZ_DS499546_1_25

78. Phosphatidylglycerol phosphate phosphatase (periplasm, n-C14:0) (PGPP140pp)
   H2O + Phosphatidylglycerophosphate (ditetradecanoyl, n-C14:0) => Phosphatidylglycerol (ditetradecanoyl, n-C14:0) + Phosphate  (periplasm)

79. Phospholipase A2 (phosphatidylglycerol, n-C14:0) (periplasm) (PLIPA2G140pp)
   H2O + Phosphatidylglycerol (ditetradecanoyl, n-C14:0) => 1-Acyl-sn-glycero-3-phosphoglycerol (n-C14:0) + H+ + Tetradecanoate (n-C14:0)  (periplasm)

80. Lysophospholipase L1 (2-acylglycerophosphoglycerol, n-C14:0) (periplasm) (LPLIPAL1G140pp)
   1-Acyl-sn-glycero-3-phosphoglycerol (n-C14:0) + H2O => Glycerophosphoglycerol + H+ + Tetradecanoate (n-C14:0)  (periplasm)
   Genes: NZ_DS499546_1_25

81. Phosphatidylglycerol phosphate phosphatase (periplasm, n-C14:1) (PGPP141pp)
   H2O + Phosphatidylglycerophosphate (ditetradec-7-enoyl, n-C14:1) => Phosphatidylglycerol (ditetradec-7-enoyl, n-C14:1) + Phosphate  (periplasm)

82. Phospholipase A2 (phosphatidylglycerol, n-C14:1) (periplasm) (PLIPA2G141pp)
   H2O + Phosphatidylglycerol (ditetradec-7-enoyl, n-C14:1) => 1-Acyl-sn-glycero-3-phosphoglycerol (n-C14:1) + H+ + Tetradecenoate (n-C14:1)  (periplasm)

83. Lysophospholipase L1 (2-acylglycerophosphoglycerol, n-C14:1) (periplasm) (LPLIPAL1G141pp)
   1-Acyl-sn-glycero-3-phosphoglycerol (n-C14:1) + H2O => Glycerophosphoglycerol + H+ + Tetradecenoate (n-C14:1)  (periplasm)
   Genes: NZ_DS499546_1_25

84. Phosphatidylglycerol phosphate phosphatase (periplasm, n-C16:0) (PGPP160pp), EC 3.1.3.27
   H2O + Phosphatidylglycerophosphate (dihexadecanoyl, n-C16:0) => Phosphatidylglycerol (dihexadecanoyl, n-C16:0) + Phosphate  (periplasm)

85. Phospholipase A2 (phosphatidylglycerol, n-C16:0) (periplasm) (PLIPA2G160pp)
   H2O + Phosphatidylglycerol (dihexadecanoyl, n-C16:0) => 1-Acyl-sn-glycero-3-phosphoglycerol (n-C16:0) + H+ + Hexadecanoate (n-C16:0)  (periplasm)

86. Lysophospholipase L1 (2-acylglycerophosphoglycerol, n-C16:0) (periplasm) (LPLIPAL1G160pp)
   1-Acyl-sn-glycero-3-phosphoglycerol (n-C16:0) + H2O => Glycerophosphoglycerol + H+ + Hexadecanoate (n-C16:0)  (periplasm)
   Genes: NZ_DS499546_1_25

87. Phosphatidylglycerol phosphate phosphatase (periplasm, n-C16:1) (PGPP161pp), EC 3.1.3.27
   H2O + Phosphatidylglycerophosphate (dihexadec-9-enoyl, n-C16:1) => Phosphatidylglycerol (dihexadec-9-enoyl, n-C16:1) + Phosphate  (periplasm)

88. Cardiolipin synthase (periplasmic, n-C16:1) (CLPNS161pp)
   2 Phosphatidylglycerol (dihexadec-9-enoyl, n-C16:1) <=> Cardiolipin (tetrahexadec-9-enoyl, n-C16:1) + Glycerol  (periplasm)

89. Cardiolipin hydrolase (periplasm, n-C16:1) (CLPNH161pp)
   Cardiolipin (tetrahexadec-9-enoyl, n-C16:1) + H2O => H+ + 1,2-dihexadec-9-enoyl-sn-glycerol 3-phosphate + Phosphatidylglycerol (dihexadec-9-enoyl, n-C16:1)  (periplasm)

90. Phosphatidate phosphatase (periplasmic, n-C16:1) (PAPA161pp)
   H2O + 1,2-dihexadec-9-enoyl-sn-glycerol 3-phosphate => 1,2-Diacyl-sn-glycerol (dihexadec-9-enoyl, n-C16:1) + Phosphate  (periplasm)

91. Phospholipase A2 (phosphatidate, n-C16:1) (periplasm) (PLIPA2A161pp)
   H2O + 1,2-dihexadec-9-enoyl-sn-glycerol 3-phosphate => 1-hexadec-9-enoyl-sn-glycerol 3-phosphate + H+ + Hexadecenoate (n-C16:1)  (periplasm)

92. Lysophospholipase L1 (2-acylglycerophosphotidate, n-C16:1) (periplasm) (LPLIPAL1A161pp)
   1-hexadec-9-enoyl-sn-glycerol 3-phosphate + H2O => Glycerol 3-phosphate + H+ + Hexadecenoate (n-C16:1)  (periplasm)
   Genes: NZ_DS499546_1_25

93. Phospholipase A2 (phosphatidylglycerol, n-C16:1) (periplasm) (PLIPA2G161pp)
   H2O + Phosphatidylglycerol (dihexadec-9-enoyl, n-C16:1) => 1-Acyl-sn-glycero-3-phosphoglycerol (n-C16:1) + H+ + Hexadecenoate (n-C16:1)  (periplasm)

94. Lysophospholipase L1 (2-acylglycerophosphoglycerol, n-C16:1) (periplasm) (LPLIPAL1G161pp)
   1-Acyl-sn-glycero-3-phosphoglycerol (n-C16:1) + H2O => Glycerophosphoglycerol + H+ + Hexadecenoate (n-C16:1)  (periplasm)
   Genes: NZ_DS499546_1_25

95. Phosphatidylglycerol phosphate phosphatase (periplasm, n-C18:0) (PGPP180pp), EC 3.1.3.27
   H2O + Phosphatidylglycerophosphate (dioctadecanoyl, n-C18:0) => Phosphatidylglycerol (dioctadecanoyl, n-C18:0) + Phosphate  (periplasm)

96. Phospholipase A2 (phosphatidylglycerol, n-C18:0) (periplasm) (PLIPA2G180pp)
   H2O + Phosphatidylglycerol (dioctadecanoyl, n-C18:0) => 1-Acyl-sn-glycero-3-phosphoglycerol (n-C18:0) + H+ + Octadecanoate (n-C18:0)  (periplasm)

97. Lysophospholipase L1 (2-acylglycerophosphoglycerol, n-C18:0) (periplasm) (LPLIPAL1G180pp)
   1-Acyl-sn-glycero-3-phosphoglycerol (n-C18:0) + H2O => Glycerophosphoglycerol + H+ + Octadecanoate (n-C18:0)  (periplasm)
   Genes: NZ_DS499546_1_25

98. Phosphatidylglycerol phosphate phosphatase (periplasm, n-C18:1) (PGPP181pp), EC 3.1.3.27
   H2O + Phosphatidylglycerophosphate (dioctadec-11-enoyl, n-C18:1) => Phosphatidylglycerol (dioctadec-11-enoyl, n-C18:1) + Phosphate  (periplasm)

99. Phospholipase A2 (phosphatidylglycerol, n-C18:1) (periplasm) (PLIPA2G181pp)
   H2O + Phosphatidylglycerol (dioctadec-11-enoyl, n-C18:1) => 1-Acyl-sn-glycero-3-phosphoglycerol (n-C18:1) + H+ + Octadecenoate (n-C18:1)  (periplasm)

100. Lysophospholipase L1 (2-acylglycerophosphoglycerol, n-C18:1) (periplasm) (LPLIPAL1G181pp)
   1-Acyl-sn-glycero-3-phosphoglycerol (n-C18:1) + H2O => Glycerophosphoglycerol + H+ + Octadecenoate (n-C18:1)  (periplasm)
   Genes: NZ_DS499546_1_25

101. Phospholipase A1 (phosphatidylethanolamine, n-C12:0) (periplasm) (PLIPA1E120pp)
   H2O + Phosphatidylethanolamine (didodecanoyl, n-C12:0) => 2-Acyl-sn-glycero-3-phosphoethanolamine (n-C12:0) + Dodecanoate (n-C12:0) + H+  (periplasm)

102. Phospholipase A1 (phosphatidylethanolamine, n-C14:0) (periplasm) (PLIPA1E140pp)
   H2O + Phosphatidylethanolamine (ditetradecanoyl, n-C14:0) => 2-Acyl-sn-glycero-3-phosphoethanolamine (n-C14:0) + H+ + Tetradecanoate (n-C14:0)  (periplasm)

103. Phospholipase A1 (phosphatidylethanolamine, n-C14:1) (periplasm) (PLIPA1E141pp)
   H2O + Phosphatidylethanolamine (ditetradec-7-enoyl, n-C14:1) => 2-Acyl-sn-glycero-3-phosphoethanolamine (n-C14:1) + H+ + Tetradecenoate (n-C14:1)  (periplasm)

104. Phospholipase A1 (phosphatidylethanolamine, n-C16:0) (periplasm) (PLIPA1E160pp), EC 3.1.1.32
   H2O + Phosphatidylethanolamine (dihexadecanoyl, n-C16:0) => 2-Acyl-sn-glycero-3-phosphoethanolamine (n-C16:0) + H+ + Hexadecanoate (n-C16:0)  (periplasm)

105. Phospholipase A1 (phosphatidylethanolamine, n-C18:0) (periplasm) (PLIPA1E180pp), EC 3.1.1.32
   H2O + Phosphatidylethanolamine (dioctadecanoyl, n-C18:0) => 2-Acyl-sn-glycero-3-phosphoethanolamine (n-C18:0) + H+ + Octadecanoate (n-C18:0)  (periplasm)

106. Phospholipase A1 (phosphatidylethanolamine, n-C18:1) (periplasm) (PLIPA1E181pp)
   H2O + Phosphatidylethanolamine (dioctadec-11-enoyl, n-C18:1) => 2-Acyl-sn-glycero-3-phosphoethanolamine (n-C18:1) + H+ + Octadecenoate (n-C18:1)  (periplasm)

107. Phospholipase A2 (phosphatidate, n-C12:0) (periplasm) (PLIPA2A120pp), EC 3.1.1.4
   H2O + 1,2-didodecanoyl-sn-glycerol 3-phosphate => 1-dodecanoyl-sn-glycerol 3-phosphate + Dodecanoate (n-C12:0) + H+  (periplasm)

108. Lysophospholipase L1 (2-acylglycerophosphotidate, n-C12:0) (periplasm) (LPLIPAL1A120pp), EC 3.1.1.5
   1-dodecanoyl-sn-glycerol 3-phosphate + H2O => Dodecanoate (n-C12:0) + Glycerol 3-phosphate + H+  (periplasm)
   Genes: NZ_DS499546_1_25

109. Phospholipase A2 (phosphatidate, n-C14:0) (periplasm) (PLIPA2A140pp), EC 3.1.1.4
   H2O + 1,2-ditetradecanoyl-sn-glycerol 3-phosphate => 1-tetradecanoyl-sn-glycerol 3-phosphate + H+ + Tetradecanoate (n-C14:0)  (periplasm)

110. Lysophospholipase L1 (2-acylglycerophosphotidate, n-C14:0) (periplasm) (LPLIPAL1A140pp), EC 3.1.1.5
   1-tetradecanoyl-sn-glycerol 3-phosphate + H2O => Glycerol 3-phosphate + H+ + Tetradecanoate (n-C14:0)  (periplasm)
   Genes: NZ_DS499546_1_25

111. Phospholipase A2 (phosphatidate, n-C14:1) (periplasm) (PLIPA2A141pp), EC 3.1.1.4
   H2O + 1,2-ditetradec-7-enoyl-sn-glycerol 3-phosphate => 1-tetradec-7-enoyl-sn-glycerol 3-phosphate + H+ + Tetradecenoate (n-C14:1)  (periplasm)

112. Lysophospholipase L1 (2-acylglycerophosphotidate, n-C14:1) (periplasm) (LPLIPAL1A141pp), EC 3.1.1.5
   1-tetradec-7-enoyl-sn-glycerol 3-phosphate + H2O => Glycerol 3-phosphate + H+ + Tetradecenoate (n-C14:1)  (periplasm)
   Genes: NZ_DS499546_1_25

113. Phospholipase A2 (phosphatidate, n-C16:0) (periplasm) (PLIPA2A160pp), EC 3.1.1.4
   H2O + 1,2-dihexadecanoyl-sn-glycerol 3-phosphate => 1-hexadecanoyl-sn-glycerol 3-phosphate + H+ + Hexadecanoate (n-C16:0)  (periplasm)

114. Lysophospholipase L1 (2-acylglycerophosphotidate, n-C16:0) (periplasm) (LPLIPAL1A160pp), EC 3.1.1.5
   1-hexadecanoyl-sn-glycerol 3-phosphate + H2O => Glycerol 3-phosphate + H+ + Hexadecanoate (n-C16:0)  (periplasm)
   Genes: NZ_DS499546_1_25

115. Phospholipase A2 (phosphatidate, n-C18:0) (periplasm) (PLIPA2A180pp), EC 3.1.1.4
   H2O + 1,2-dioctadecanoyl-sn-glycerol 3-phosphate => 1-octadecanoyl-sn-glycerol 3-phosphate + H+ + Octadecanoate (n-C18:0)  (periplasm)

116. Lysophospholipase L1 (2-acylglycerophosphotidate, n-C18:0) (periplasm) (LPLIPAL1A180pp), EC 3.1.1.5
   1-octadecanoyl-sn-glycerol 3-phosphate + H2O => Glycerol 3-phosphate + H+ + Octadecanoate (n-C18:0)  (periplasm)
   Genes: NZ_DS499546_1_25

117. Phospholipase A2 (phosphatidate, n-C18:1) (periplasm) (PLIPA2A181pp)
   H2O + 1,2-dioctadec-11-enoyl-sn-glycerol 3-phosphate => 1-octadec-11-enoyl-sn-glycerol 3-phosphate + H+ + Octadecenoate (n-C18:1)  (periplasm)

118. Lysophospholipase L1 (2-acylglycerophosphotidate, n-C18:1) (periplasm) (LPLIPAL1A181pp)
   1-octadec-11-enoyl-sn-glycerol 3-phosphate + H2O => Glycerol 3-phosphate + H+ + Octadecenoate (n-C18:1)  (periplasm)
   Genes: NZ_DS499546_1_25